Ac/N-end rule pathway in an organism or community that the file does not name
Subsystem of output_orthofinder_from_IAI1 (PaulineGHG/aucomana), a genome-scale metabolic model of an organism or community that the file does not name. It holds 6 reactions and 1 gene.

- an N-terminal-L-methionyl-L-alanyl-[protein] + H2O => an N-terminal L-alanyl-[protein] + L-methionine in the cytosol. methionine aminopeptidase, encoded by EC042_0166.
- an N-terminal-L-methionyl-L-cysteinyl-[protein] + H2O => an N-terminal L-cysteinyl-[protein] + L-methionine in the cytosol. methionine aminopeptidase, encoded by EC042_0166.
- an N-terminal-L-methionyl-glycyl-[protein] + H2O => an N-terminal glycyl-[protein] + L-methionine in the cytosol. methionine aminopeptidase, encoded by EC042_0166.
- an N-terminal-L-methionyl-L-seryl-[protein] + H2O => an N-terminal L-seryl-[protein] + L-methionine in the cytosol. methionine aminopeptidase, encoded by EC042_0166.
- an N-terminal-L-methionyl-L-threonyl-[protein] + H2O => an N-terminal L-threonyl-[protein] + L-methionine in the cytosol. methionine aminopeptidase, encoded by EC042_0166.
- an N-terminal-L-methionyl-L-valyl-[protein] + H2O => an N-terminal L-valyl-[protein] + L-methionine in the cytosol. methionine aminopeptidase, encoded by EC042_0166.